KBase model GCF_000284515.1: Synthesis and degradation of ketone bodies
Organism: Halobacillus halophilus DSM 2266
3 reactions and 4 genes.
The model file names no subsystems; reactions are grouped by the subsystem or pathway that their identifiers have in BiGG, VMH, KEGG or MetaCyc, so a group may be only a fragment of its pathway.

1. (R)-3-Hydroxybutanoate:NAD+ oxidoreductase, EC 1.1.1.30
   NAD + (R)-3-Hydroxybutanoate <-> NADH + H+ + Acetoacetate  (cytosol)
   Genes: HBHAL_RS05115

2. succinyl-CoA:acetoacetate CoA-transferase, EC 2.8.3.5
   Succinyl-CoA + Acetoacetate <-> Succinate + Acetoacetyl-CoA  (cytosol)
   Genes: HBHAL_RS05110 or HBHAL_RS05105

3. (S)-3-hydroxy-3-methylglutaryl-CoA acetoacetate-lyase (acetyl-CoA-forming), EC 4.1.3.4
   HMG-CoA <-> Acetyl-CoA + Acetoacetate  (cytosol)
   Genes: HBHAL_RS10590